Path2Models BMID000000140412: Ethylbenzene degradation
Organism: Escherichia coli O7:K1 (strain IAI39 / ExPEC)
2 reactions and 4 genes.
The model assigns no subsystems; reactions are grouped by the KEGG pathway of their KEGG reaction, so a group may be only a fragment of its pathway. Arrows are two-way because the pipeline did not curate directions.

1. R05506 (MNXR59866_i), EC 2.3.1.-, 2.3.1.16
   CoA + 3-oxo-3-phenylpropionyl-CoA ⇌ acetyl-CoA(4-) + benzoyl-CoA  (intracellular)
   Genes: ECIAI39_2494 or ECIAI39_3150

2. R05440 (MNXR16109_i), EC 1.14.12.-
   H(+) + NADH(2-) + ethylbenzene + dioxygen ⇌ cis-1,2-dihydro-3-ethylcatechol + NAD(+)  (intracellular)
   Genes: ECIAI39_2741 or ECIAI39_2743